A KEGG organism pathway
Organism: Enterobacter sp. SGAir0187 (Prokaryotes > Bacteria > Enterobacteria > Enterobacter)
The steps and any description are KEGG's general ones. This genome's genes are matched to them by orthology.

Reaction sequence 1:
1) Acetyl-CoA <=> Acetyl phosphate. Acetyl-CoA + Orthophosphate <=> CoA + Acetyl phosphate (R00230, EC 2.3.1.8). Catalysed by phosphate acetyltransferase: CWR52_19500.
2) Acetyl phosphate <=> Acetate. ATP + Acetate <=> ADP + Acetyl phosphate (R00315, EC 2.7.2.1). Catalysed by acetate kinase: CWR52_19505.

Further reactions:
- Taurine => 5-L-Glutamyl-taurine. (5-L-Glutamyl)-peptide + Taurine <=> Peptide + 5-L-Glutamyl-taurine (R01687, EC 2.3.2.2). Catalysed by gamma-glutamyltranspeptidase / glutathione hydrolase: CWR52_07850, CWR52_11090.
- Taurine => Aminoacetaldehyde + Sulfite. Taurine + 2-Oxoglutarate + Oxygen <=> Sulfite + Aminoacetaldehyde + Succinate + CO2 (R05320, EC 1.14.11.17). Catalysed by taurine dioxygenase: CWR52_07600.

This pathway is Taurine and hypotaurine metabolism - Enterobacter sp. SGAir0187.
KEGG pathway lni00430
Class: Metabolism > Metabolism of other amino acids

Modules complete in this genome:
- Phosphate acetyltransferase-acetate kinase pathway, acetyl-CoA => acetate (M00579)
